A KEGG organism pathway
Organism: Thiospirochaeta perfilievii (Prokaryotes > Bacteria > Spirochaetota > Thiospirochaeta)
The steps and any description are KEGG's general ones. This genome's genes are matched to them by orthology.

[Reactions]
4-Hydroxy-2-oxopentanoate => Pyruvate + Acetaldehyde. Acetaldehyde + Pyruvate <=> 4-Hydroxy-2-oxopentanoate (R00750, EC 4.1.3.39). Catalysed by 4-hydroxy 2-oxovalerate aldolase: EW093_10300.
Acetaldehyde => Acetyl-CoA. Acetaldehyde + CoA + NAD+ <=> Acetyl-CoA + NADH + H+ (R00228, EC 1.2.1.10). Catalysed by acetaldehyde dehydrogenase / alcohol dehydrogenase: adhE (EW093_12285).
1-Hydroxymethylnaphthalene => 1-Naphthaldehyde. 1-Hydroxymethylnaphthalene + NAD+ <=> 1-Naphthaldehyde + NADH + H+ (R06917, EC 1.1.1.1). Catalysed by acetaldehyde dehydrogenase / alcohol dehydrogenase: adhE.
(2-Naphthyl)methanol => 2-Naphthaldehyde. (2-Naphthyl)methanol + NAD+ <=> 2-Naphthaldehyde + NADH + H+ (R06927, EC 1.1.1.1). Catalysed by acetaldehyde dehydrogenase / alcohol dehydrogenase: adhE.

Name of this pathway: Degradation of aromatic compounds - Thiospirochaeta perfilievii
KEGG pathway sper01220
Class: Pathway map
